One subsystem of AGORA2 Parabacteroides sp D26, a genome-scale metabolic model of Parabacteroides sp D26, version 2.01: 6 reactions and 14 genes.
Reactions are grouped by the subsystem they have in other AGORA2 strains.

1. Acetoacetyl Coenzyme A:Acetate Coa-Transferase, EC 6.2.1.16
   Acetoacetate + ATP + CoA → Acetoacetyl-CoA + AMP + Diphosphate  (cytoplasm)
   Genes: unknown gene and (HMPREF1000_RS19040 or HMPREF1000_RS18950 or HMPREF1000_RS15305 or HMPREF1000_RS17810 or HMPREF1000_RS09275 or HMPREF1000_RS17025)

2. Methylmalonyl-CoA mutase, EC 5.4.99.2
   Succinyl-CoA ⇌ (R)-methylmalonyl-CoA(5-)  (cytoplasm)
   Genes: HMPREF1000_RS07175 or HMPREF1000_RS07180

3. methylmalonyl-CoA epimerase, EC 5.1.99.1
   (R)-methylmalonyl-CoA(5-) ⇌ (S)-methylmalonyl-CoA(5-)  (cytoplasm)
   Genes: HMPREF1000_RS12765

4. 2-Oxobutanoate formate lyase, EC 2.3.1.54
   2-Oxobutanoate + CoA → Formate + Propanoyl-CoA  (cytoplasm)
   Genes: HMPREF1000_RS02560 or HMPREF1000_RS09110 or HMPREF1000_RS18000

5. Phosphate acetyltransferase, EC 2.3.1.8
   phosphate + Propanoyl-CoA → CoA + Propanoyl phosphate  (cytoplasm)
   Genes: HMPREF1000_RS02445

6. Propionate kinase, EC 2.7.2.1
   ADP + Propanoyl phosphate ⇌ ATP + Propionate  (cytoplasm)
   Genes: HMPREF1000_RS02450

Subsystem: Propanoate metabolism